One subsystem of AGORA2 Escherichia coli P0304816 4, a genome-scale metabolic model of Escherichia coli P0304816 4, version 2.01: 10 reactions and 13 genes.

- L-alanine <-> D-alanine in the cytosol. Alanine Racemase (EC 5.1.1.1), encoded by 1116180.3.1688.peg or 1116180.3.4686.peg.
- 2 D-alanine + ATP -> ADP + D-Alanyl-D-alanine + H+ + phosphate in the cytosol. D-alanine--D-alanine ligase (EC 6.3.2.4), no gene assigned.
- D-alanine + FAD + H2O -> FADH2 + Ammonium + Pyruvate in the cytosol. D-Amino acid dehydrogenase (EC 1.4.99.1), encoded by ECP03048164_RS08795.
- N(omega)-(L-Arginino)succinate <-> L-arginine + Fumarate in the cytosol. Argininosuccinate Lyase (EC 4.3.2.1), encoded by 1116180.3.1648_25.peg or 1116180.3.4547_26.peg.
- L-aspartate + ATP + L-citrulline -> AMP + N(omega)-(L-Arginino)succinate + H+ + Diphosphate in the cytosol. Argininosuccinate Synthase (EC 6.3.4.5), encoded by 1116180.3.3709_23.peg.
- L-aspartate + ATP + L-glutamine + H2O -> AMP + L-asparagine + L-glutamate + H+ + Diphosphate in the cytosol. Asparagine Synthase (Glutamine-Hydrolysing) (EC 6.3.5.4), encoded by 1116180.3.1021_11.peg.
- L-asparagine + H2O -> L-aspartate + Ammonium in the cytosol. L-Asparagine Amidohydrolase / Cyanoamino Acid Metabolism / Nitrogen Metabolism Ec:3.5.1.1 Ec:3.5.1.38, encoded by 1116180.3.2358_16.peg or 1116180.3.3471_15.peg.
- L-aspartate + ATP + Ammonium -> AMP + L-asparagine + H+ + Diphosphate in the cytosol. asparagine synthetase (EC 6.3.1.1), encoded by 1116180.3.4329.peg.
- L-aspartate -> Fumarate + Ammonium in the cytosol. L-aspartase (EC 4.3.1.1), encoded by ECP03048164_RS24510.
- 2-Oxoglutarate + L-aspartate <-> L-glutamate + Oxaloacetate in the cytosol. Aspartate Transaminase (EC 2.6.1.1), encoded by 1116180.3.1279.peg or 1116180.3.5108.peg.

Subsystem: Alanine and aspartate metabolism